De Novo Triacylglycerol Biosynthesis TG(20:1(11Z)/22:4(7Z,10Z,13Z,16Z)/20:4(8Z,11Z,14Z,17Z)) (PW173473)

Organism: Rattus norvegicus
Category: Metabolic
Propagated by homology from PW023753

Summary:
A triglyceride (TG, triacylglycerol, TAG, or triacylglyceride) is an ester derived from glycerol and three fatty acids. Triglycerides are the main constituents of body fat in humans and other animals, as well as vegetable fat. They are also present in the blood to enable the bidirectional transference of adipose fat and blood glucose from the liver, and are a major component of human skin oils. (Wikipedia) De novo biosynthesis of triglycerides is also known as the phosphatidic acid pathway, and it is mainly associated with the liver and adipose tissue. All membrane-localized enzymes are coloured dark green in the image. First, dihydroxyacetone phosphate (or glycerone phosphate) from glycolysis is used by the cytosolic enzyme glycerol-3-phosphate dehydrogenase [NAD(+)] to synthesize sn-glycerol 3-phosphate. Second, the mitochondrial outer membrane enzyme glycerol-3-phosphate acyltransferase esterifies an acyl-group to the sn-1 position of sn-glycerol 3-phosphate to form 1-acyl-sn-glycerol 3-phosphate (lysophosphatidic acid or LPA). The next three steps are localized to the endoplasmic reticulum membrane. The enzyme 1-acyl-sn-glycerol-3-phosphate acyltransferase converts LPA into phosphatidic acid (1,2-diacyl-sn-glycerol 3-phosphate) by esterifying an acyl-group to the sn-2 position of the glycerol backbone. Next, magnesium-dependent phosphatidate phosphatase catalyzes the conversion of phosphatidic acid into diacylglycerol. Last, the enzyme diacylglycerol O-acyltransferase synthesizes triacylglycerol from diacylglycerol and a fatty acyl-CoA.

Reactions among these elements:
1. Dihydroxyacetone phosphate + NADH => Glycerol 3-phosphate + NAD; catalyst: Glycerol-3-phosphate dehydrogenase [NAD(+)], cytoplasmic
2. Gondoyl-CoA + Glycerol 3-phosphate => Coenzyme A + LysoPA(20:1(11Z)/0:0); catalyst: Glycerol-3-phosphate acyltransferase (Gpat2)
3. LysoPA(20:1(11Z)/0:0) + Adrenoyl-CoA => Coenzyme A + PA(20:1(11Z)/22:4(7Z,10Z,13Z,16Z)); catalyst: 1-Acyl-sn-glycerol-3-phosphate acyltransferase
4. PA(20:1(11Z)/22:4(7Z,10Z,13Z,16Z)) + Water => DG(20:1(11Z)/22:4(7Z,10Z,13Z,16Z)/0:0) + Phosphate; catalyst: Phosphatidate phosphatase
5. DG(20:1(11Z)/22:4(7Z,10Z,13Z,16Z)/0:0) + Eicosatetraenoyl-CoA => TG(20:1(11Z)/22:4(7Z,10Z,13Z,16Z)/20:4(8Z,11Z,14Z,17Z)) + Coenzyme A; catalyst: Diacylglycerol O-acyltransferase

Proteins:
Glycerol-3-phosphate dehydrogenase [NAD(+)], cytoplasmic (Gpd1, Q5I0F4)

Metabolites:
Adrenoyl-CoA; Coenzyme A; DG(20:1(11Z)/22:4(7Z,10Z,13Z,16Z)/0:0); Dihydroxyacetone phosphate; Eicosatetraenoyl-CoA; Glycerol 3-phosphate; Gondoyl-CoA; Hydrogen Ion; LysoPA(20:1(11Z)/0:0); NAD; NADH; PA(20:1(11Z)/22:4(7Z,10Z,13Z,16Z)); Phosphate; TG(20:1(11Z)/22:4(7Z,10Z,13Z,16Z)/20:4(8Z,11Z,14Z,17Z)); Water